177416.18 (emmamglass/Bacterial_Pathogens_GENRE_Database): Histidine metabolism
Organism: Francisella tularensis subsp. tularensis SCHU S4
4 reactions and 3 genes.
The model file names no subsystems; reactions are grouped by the subsystem or pathway that their identifiers have in BiGG, VMH, KEGG or MetaCyc, so a group may be only a fragment of its pathway.
Gene identifiers with a prefix, such as vff:VITFI_CDS0187, appear to be sequence matches in KEGG and can belong to other species.

1. Phosphoribosyl-Atp Pyrophosphatase, EC 3.6.1.31
   Phosphoribosyl-ATP + H2O => Phosphoribosyl-AMP + PPi + 2 H+  (cytosol)
   Genes: vff:VITFI_CDS0187

2. 1-(5-phospho-D-ribosyl)-AMP 1,6-hydrolase, EC 3.5.4.19
   H2O + Phosphoribosyl-AMP <=> phosphoribosylformiminoaicar-phosphate  (cytosol)
   Genes: vff:VITFI_CDS0187

3. Imidazole acetaldehyde:NAD+ oxidoreductase, EC 1.2.1.3
   Imidazole acetaldehyde + H2O + NAD <=> 4-Imidazoleacetate + NADH + 2 H+  (cytosol)
   Genes: ftu:FTT_0552

4. L-Histidine Carboxy-Lyase (Histamine-Forming), EC 4.1.1.22, 4.1.1.28
   H+ + L-Histidine => Histamine + CO2  (cytosol)
   Genes: ftu:FTT_0664c

Genes: vff:VITFI_CDS0187, ftu:FTT_0552, ftu:FTT_0664c